BF_BR (itsamit/BovineGut): Reactions with no subsystem (part 5 of 5)
Organism: an organism or community that the file does not name
750 reactions and 423 genes.

605. isopentadecanoyl-lipoteichoic acid synthesis (n=24), linked, unsubstituted, EC 2.7.8.12
   Diglucosyl-1,2 diisopentadecanoylglycerol + 24 CDPglycerol <=> Isopentadecanoyllipoteichoic acid (n=24), linked, unsubstituted + 24 CMP + 24 H+  (c0bf)
   Genes: fig|6666666.1032887.peg.3563

606. CMP N acetylneuraminate alpha N acetylneuraminyl 2 3 beta D galactoside alpha 2 8 N acetylneuraminyltransferase, EC 2.4.99.8
   alpha-N-Acetylneuraminyl-2,3-beta-D-galactosyl-R + CMP-N-acetylneuraminate <=> alpha-N-Acetylneuraminyl-2,8-alpha-N-acetylneuraminyl-2,3-beta-D- galactosyl-R + CMP + H+  (c0bf)
   Genes: fig|6666666.1032887.peg.3363

607. Lysophospholipase L1 (2-acylglycerophosphoethanolamine, n-C18:0) (periplasm), EC 3.1.1.5
   H2O + H+ + L-2-Lysophosphatidylethanolamine => Glycerophosphoethanolamine + ocdca  (c0bf)
   Genes: fig|6666666.1032887.peg.2854

608. S-Methyl-3-phospho-1-thio-D-glycerate phosphohydrolase, EC 3.1.3.14
   S-Methyl-3-phospho-1-thio-D-glycerate + H2O <=> S-Methyl-1-thio-D-glycerate + Phosphate + H+  (c0bf)
   Genes: fig|6666666.1032887.peg.2717

609. Lysolecithin 2,3-acylmutase, EC 5.4.1.1
   3-Lysolecithin <=> 2-Lysolecithin  (c0bf)
   Genes: fig|6666666.1032887.peg.4065 or fig|6666666.1032887.peg.3948

610. FACOAL150(ISO), EC 6.2.1.3
   fa3 + ATP + CoA => PPi + AMP + fa3coa  (c0bf)
   Genes: fig|6666666.1032887.peg.3897 or fig|6666666.1032887.peg.946 or fig|6666666.1032887.peg.417 or fig|6666666.1032887.peg.2932 or fig|6666666.1032887.peg.2685 or fig|6666666.1032887.peg.1864 or fig|6666666.1032887.peg.2211

611. Lysophospholipase L2 (2-acylglycerophosphotidate, n-C14:1), EC 3.1.1.5
   2-tetradec-7-enoyl-sn-glycerol 3-phosphate + H2O => 2 H+ + Glycerol-3-phosphate + tetradecenoate  (c0bf)
   Genes: fig|6666666.1032887.peg.2854

612. acyl-CoA:pseudotropine O-acyltransferase, EC 2.3.1.186
   Pseudotropine + Acyl-CoA <=> O-Acylpseudotropine + CoA + H+  (c0bf)
   Genes: fig|6666666.1032887.peg.2594

613. diacylglycerol kinase (n-C12:0), EC 2.7.1.107
   1,2-Diacyl-sn-glycerol didodecanoyl + ATP <=> ADP + 1,2-didodecanoyl-sn-glycerol 3-phosphate  (c0bf)
   Genes: fig|6666666.1032887.peg.1693

614. CDP-diacylglycerol synthetase (n-C12:0), EC 2.7.7.41
   1,2-didodecanoyl-sn-glycerol 3-phosphate + CTP <=> CDP-1,2-didodecanoylglycerol + PPi + H+  (c0bf)
   Genes: fig|6666666.1032887.peg.3338

615. Phosphatidylserine syntase (n-C12:0), EC 2.7.8.8
   L-Serine + CDP-1,2-didodecanoylglycerol => CMP + 2 H+ + phosphatidylserine didodecanoyl  (c0bf)
   Genes: fig|6666666.1032887.peg.670

616. Phosphatidylserine decarboxylase (n-C12:0), EC 4.1.1.65
   phosphatidylserine didodecanoyl + 2 H+ <=> phosphatidylethanolamine didodecanoyl + CO2  (c0bf)
   Genes: fig|6666666.1032887.peg.669

617. methionyl aminopeptidase
   met-L-ala-L + H2O + H+ => L-Alanine + L-Methionine  (c0bf)
   Genes: fig|6666666.1032887.peg.2639 or fig|6666666.1032887.peg.2852 Closed in the default model.

618. myristoyl-lipoteichoic acid synthesis (n=24), linked, unsubstituted, EC 2.7.8.12
   Diglucosyl-1,2 dimyristoylglycerol + 24 CDPglycerol <=> Myristoyllipoteichoic acid (n=24), linked, unsubstituted + 24 CMP + 24 H+  (c0bf)
   Genes: fig|6666666.1032887.peg.3563

619. Undecaprenyl-diphospho-N-acetylmuramoyl-(N-acetylglucosamine)-, EC 6.3.1.2
   ATP + NH3 + Undecaprenyl-diphospho-N-acetylmuramoyl--N-acetylglucosamine-L-ala-D-glu-meso-2-6-diaminopimeloyl-D-ala-D-ala => Undecaprenyl-diphospho-N-acetylmuramoyl-(N-acetylglucosamine)-L-alanyl-D-glutaminyl-meso-2,6-diaminopimeloyl-D-alanyl-D-alanine + ADP + Phosphate + H+  (c0bf)
   Genes: fig|6666666.1032887.peg.3149

620. CDP-glycerol:poly(glycerophosphate) glycerophosphotransferase, EC 2.7.8.12
   45 CDPglycerol + N-Acetyl-beta-D-mannosaminyl-1,4-N-acetyl-D- glucosaminyldiphosphoundecaprenol <=> 45 CMP + 45 H+ + Prenol-45n teichoic acid  (c0bf)
   Genes: unknown gene and (fig|6666666.1032887.peg.3563)

621. D-alanine-poly(phosphoribitol) ligase, EC 6.1.1.13
   45 D-Alanine + 45 ATP + Prenol-45n teichoic acid => 45 AMP + Prenol-45n teichoic acid-alanine substituted + 90 H+ + 45 PPi  (c0bf)
   Genes: unknown gene

622. Poly(glycerol-phosphate) alpha-glucosyltransferase, EC 2.4.1.52
   Prenol-45n teichoic acid + 45 UDP-glucose => 45 UDP + Prenol-45n teichoic acid-glucose substituted  (c0bf)
   Genes: unknown gene

623. adenylate kinase (Inorganic triphosphate)
   Triphosphate + AMP <=> ADP + PPi  (c0bf)
   Genes: fig|6666666.1032887.peg.2638

624. rxn04133
   H2O + 5-Hydroxyisourate => Allantoin + CO2 + H+  (c0bf)
   Genes: unknown gene

625. palmitoyl-lipoteichoic acid synthesis (n=24), linked, unsubstituted, EC 2.7.8.12
   Diglucosyl-1,2 dipalmitoylglycerol + 24 CDPglycerol <=> Palmitoyllipoteichoic acid (n=24), linked, unsubstituted + 24 CMP + 24 H+  (c0bf)
   Genes: fig|6666666.1032887.peg.3563

626. 8-methyl-nonanoyl-ACP:malonyl-[acyl-carrier-protein] C-acyltransferase (decarboxylating), EC 2.3.1.0
   8-methyl-nonanoyl-ACP + Malonyl-acyl-carrierprotein- => 10-methyl-3-oxo-undecanoyl-ACP + CO2 + ACP  (c0bf)
   Genes: (fig|6666666.1032887.peg.3206) and (fig|6666666.1032887.peg.3210)

627. hydrogen peroxide reductase (thioredoxin), EC 1.11.1.-
   H2O2 + trdrd => 2 H2O + trdox  (c0bf)
   Genes: fig|6666666.1032887.peg.7

628. FADH2 NAD plus oxidoreductase, EC 1.5.1.37
   NADH + FAD + 2 H+ <=> NAD + FADH2  (c0bf)
   Genes: fig|6666666.1032887.peg.774

629. isotetradecanoyl-Diacylglycerol kinase, EC 2.7.1.107
   1,2-Diisotetradecanoyl-sn-glycerol + ATP <=> ADP + 1,2-diisotetradecanoyl-sn-glycerol 3-phosphate  (c0bf)
   Genes: fig|6666666.1032887.peg.1693

630. isotetradecanoyl-phosphatidate cytidylyltransferase, EC 2.7.7.41
   1,2-diisotetradecanoyl-sn-glycerol 3-phosphate + CTP <=> PPi + H+ + CDP-1,2-diisotetradecanoylglycerol  (c0bf)
   Genes: fig|6666666.1032887.peg.3338

631. isotetradecanoyl-CDPdiacylglycerol-serine O-phosphatidyltransferase, EC 2.7.8.8
   CDP-1,2-diisotetradecanoylglycerol + L-Serine => Diisotetradecanoylphosphatidylserine + CMP + 2 H+  (c0bf)
   Genes: fig|6666666.1032887.peg.670

632. isotetradecanoyl-phosphatidylserine decarboxylase, EC 4.1.1.65
   2 H+ + Diisotetradecanoylphosphatidylserine <=> Diisotetradecanoylphosphatidylethanolamine + CO2  (c0bf)
   Genes: fig|6666666.1032887.peg.669

633. S-Alkyl-L-cysteine S-oxide alkyl-sulfenate-lyase, EC 4.4.1.4
   S-Alkyl-L-cysteine S-oxide <=> Dehydroalanine + Alkyl sulfenate  (c0bf)
   Genes: fig|6666666.1032887.peg.336

634. diacylglycerol kinase (n-C14:0), EC 2.7.1.107
   1,2-Diacyl-sn-glycerol ditetradecanoyl + ATP <=> ADP + 1,2-ditetradecanoyl-sn-glycerol 3-phosphate  (c0bf)
   Genes: fig|6666666.1032887.peg.1693

635. CDP-diacylglycerol synthetase (n-C14:0), EC 2.7.7.41
   1,2-ditetradecanoyl-sn-glycerol 3-phosphate + CTP <=> PPi + H+ + CDP-1,2-ditetradecanoylglycerol  (c0bf)
   Genes: fig|6666666.1032887.peg.3338

636. Phosphatidylserine syntase (n-C14:0), EC 2.7.8.8
   CDP-1,2-ditetradecanoylglycerol + L-Serine => phosphatidylserine ditetradecanoyl + CMP + 2 H+  (c0bf)
   Genes: fig|6666666.1032887.peg.670

637. Phosphatidylserine decarboxylase (n-C14:0), EC 4.1.1.65
   2 H+ + phosphatidylserine ditetradecanoyl <=> phosphatidylethanolamine ditetradecanoyl + CO2  (c0bf)
   Genes: fig|6666666.1032887.peg.669

638. 2 dehydropantoate formaldehyde lyase 3 methyl 2 oxobutanoate forming, EC 2.1.2.11, 4.1.2.12
   2-Dehydropantoate <=> Formaldehyde + 3-Methyl-2-oxobutanoate  (c0bf)
   Genes: fig|6666666.1032887.peg.2770

639. formaldehyde:NAD+ oxidoreductase (mycothiol-formylating), EC 1.2.1.-, 1.2.1.66
   Formaldehyde + Mycothiol + NAD <=> S-Formylmycothiol + NADH + H+  (c0bf)
   Genes: fig|6666666.1032887.peg.18

640. 10-methyl-undecanoyl-ACP:malonyl-[acyl-carrier-protein] C-acyltransferase (decarboxylating), EC 2.3.1.0
   10-methyl-undecanoyl-ACP + Malonyl-acyl-carrierprotein- => 12-methyl-3-oxo-tridecanoyl-ACP + CO2 + ACP  (c0bf)
   Genes: (fig|6666666.1032887.peg.3210) and (fig|6666666.1032887.peg.3206)

641. diacylglycerol kinase (n-C16:1), EC 2.7.1.107
   1,2-Diacyl-sn-glycerol dihexadec-9-enoyl + ATP <=> ADP + 1,2-dihexadec-9-enoyl-sn-glycerol 3-phosphate  (c0bf)
   Genes: fig|6666666.1032887.peg.1693

642. CDP-diacylglycerol synthetase (n-C16:1), EC 2.7.7.41
   1,2-dihexadec-9-enoyl-sn-glycerol 3-phosphate + CTP <=> PPi + H+ + CDP-1,2-dihexadec-9-enoylglycerol  (c0bf)
   Genes: fig|6666666.1032887.peg.3338

643. Phosphatidylserine syntase (n-C16:1), EC 2.7.8.8
   CDP-1,2-dihexadec-9-enoylglycerol + L-Serine => phosphatidylserine dihexadec-9-enoyl + CMP + 2 H+  (c0bf)
   Genes: fig|6666666.1032887.peg.670

644. Phosphatidylserine decarboxylase (n-C16:1), EC 4.1.1.65
   2 H+ + phosphatidylserine dihexadec-9-enoyl <=> phosphatidylethanolamine dihexadec-9enoyl + CO2  (c0bf)
   Genes: fig|6666666.1032887.peg.669

645. fumarate reductase, EC 1.3.99.1
   2-Demethylmenaquinol 8 + Fumarate => 2-Demethylmenaquinone 8 + Succinate  (c0bf)
   Genes: unknown gene

646. S-adenosylmethione:2-demethylmenaquinone methyltransferase
   2-Demethylmenaquinone 8 + S-Adenosyl-L-methionine => S-Adenosyl-homocysteine + Menaquinone 8 + H+  (c0bf)
   Genes: unknown gene

647. S-adenosylmethione:2-demthylmenaquinone methyltransferase (menaquinone 7)
   S-Adenosyl-homocysteine + Menaquinone 7 + H+ => 2dmmq7 + S-Adenosyl-L-methionine  (c0bf)
   Genes: unknown gene

648. 1 4 dihydroxy 2 naphthoate octaprenyltransferase
   H+ + NADH + CO2 + 2dmmq7 + PPi => 1-4-Dihydroxy-2-naphthoate + all-trans-Heptaprenyl diphosphate + NAD  (c0bf)
   Genes: unknown gene

649. L-Lactate dehydrogenase (menaquinone), EC 1.1.2.3
   Menaquinone 8 + L-Lactate => Menaquinol 8 + Pyruvate  (c0bf)
   Genes: fig|6666666.1032887.peg.116

650. 2-octaprenyl-6-methoxyphenol hydroxylase
   2-Octaprenyl-6-methoxyphenol + O2 => 2-Octaprenyl-6-methoxy-1,4-benzoquinone + H2O  (c0bf)
   Genes: unknown gene

651. anteisoheptadecanoyl-UDP-glucosyltransferase (monoglucosyl)
   1,2-Dianteisoheptadecanoyl-sn-glycerol + UDP-glucose => Monoglucosyl-1,2 dianteisoheptadecanoylglycerol + UDP  (c0bf)
   Genes: unknown gene

652. anteisoheptadecanoyl-UDP-glucosyltransferase (diglucosyl)
   Monoglucosyl-1,2 dianteisoheptadecanoylglycerol + UDP-glucose => Diglucosyl-1,2 dianteisoheptadecanoylglycerol + UDP  (c0bf)
   Genes: unknown gene

653. anteisoheptadecanoyl-lipoteichoic acid synthesis (n=24), linked, unsubstituted, EC 2.7.8.12
   Diglucosyl-1,2 dianteisoheptadecanoylglycerol + 24 CDPglycerol <=> Anteisoheptadecanoyllipoteichoic acid (n=24), linked, unsubstituted + 24 CMP + 24 H+  (c0bf)
   Genes: fig|6666666.1032887.peg.3563

654. anteisoheptadecanoyl-lipoteichoic acid synthesis (n=24), linked, N-acetylglucosamine substituted, EC 2.7.8.-
   24 UDP-N-acetylglucosamine + Anteisoheptadecanoyllipoteichoic acid (n=24), linked, unsubstituted => Anteisoheptadecanoyllipoteichoic acid (n=24), linked, N-acetyl-D-glucosamine + 24 UDP  (c0bf)
   Genes: unknown gene

655. anteisoheptadecanoyl-lipoteichoic acid synthesis (n=24), unlinked, D-alanine substituted
   24 D-Alanine + Anteisoheptadecanoyllipoteichoic acid (n=24), linked, unsubstituted + 24 ATP => Anteisoheptadecanoyllipoteichoic acid (n=24), linked, D-alanine substituted + 24 AMP + 24 PPi + 48 H+  (c0bf)
   Genes: unknown gene

656. anteisoheptadecanoyl-lipoteichoic acid synthesis (n=24), linked, glucose substituted, EC 2.4.1.52
   Anteisoheptadecanoyllipoteichoic acid (n=24), linked, unsubstituted + 24 UDP-glucose => Anteisoheptadecanoyllipoteichoic acid (n=24), linked, glucose substituted + 24 UDP  (c0bf)
   Genes: unknown gene

657. TECA4S
   H2O + 30 UDP-N-acetyl-D-galactosamine + 30 UDP-glucose => tcam + 30 UMP + 30 UDP + 30 H+  (c0bf)
   Genes: unknown gene

658. stearoyl-UDP-glucosyltransferase (monoglucosyl)
   1,2-Diacyl-sn-glycerol dioctadecanoyl + UDP-glucose => Monoglucosyl-1,2 distearoylglycerol + UDP  (c0bf)
   Genes: unknown gene

659. stearoyl-UDP-glucosyltransferase (diglucosyl)
   UDP-glucose + Monoglucosyl-1,2 distearoylglycerol => Diglucosyl-1,2 distearoylglycerol + UDP  (c0bf)
   Genes: unknown gene

660. stearoyl-lipoteichoic acid synthesis (n=24), linked, unsubstituted, EC 2.7.8.12
   Diglucosyl-1,2 distearoylglycerol + 24 CDPglycerol <=> Stearoyllipoteichoic acid (n=24), linked, unsubstituted + 24 CMP + 24 H+  (c0bf)
   Genes: fig|6666666.1032887.peg.3563

661. stearoyl-lipoteichoic acid synthesis (n=24), linked, N-acetylglucosamine substituted, EC 2.7.8.-
   Stearoyllipoteichoic acid (n=24), linked, unsubstituted + 24 UDP-N-acetylglucosamine => Stearoyllipoteichoic acid (n=24), linked, N-acetyl-D-glucosamine + 24 UDP  (c0bf)
   Genes: unknown gene

662. stearoyl-lipoteichoic acid synthesis (n=24), linked, glucose substituted, EC 2.4.1.52
   24 UDP-glucose + Stearoyllipoteichoic acid (n=24), linked, unsubstituted => Stearoyllipoteichoic acid (n=24), linked, glucose substituted + 24 UDP  (c0bf)
   Genes: unknown gene

663. stearoyl-lipoteichoic acid synthesis (n=24), unlinked, D-alanine substituted
   24 D-Alanine + 24 ATP + Stearoyllipoteichoic acid (n=24), linked, unsubstituted => Stearoyllipoteichoic acid (n=24), linked, D-alanine substituted + 24 AMP + 48 H+ + 24 PPi  (c0bf)
   Genes: unknown gene

664. 2C methyl D erythritol 2 4 cyclodiphosphate dehydratase
   2-C-methyl-D-erythritol2-4-cyclodiphosphate + NADH + H+ => H2O + NAD + 1-Hydroxy-2-methyl-2-butenyl 4-diphosphate  (c0bf)
   Genes: unknown gene

665. isoheptadecanoyl-UDP-glucosyltransferase (monoglucosyl)
   1,2-Diisoheptadecanoyl-sn-glycerol + UDP-glucose => Monoglucosyl-1,2 diisoheptadecanoylglycerol + UDP  (c0bf)
   Genes: unknown gene

666. isoheptadecanoyl-UDP-glucosyltransferase (diglucosyl)
   UDP-glucose + Monoglucosyl-1,2 diisoheptadecanoylglycerol => UDP + Diglucosyl-1,2 diisoheptadecanoylglycerol  (c0bf)
   Genes: unknown gene

667. isoheptadecanoyl-lipoteichoic acid synthesis (n=24), linked, unsubstituted, EC 2.7.8.12
   Diglucosyl-1,2 diisoheptadecanoylglycerol + 24 CDPglycerol <=> Isoheptadecanoyllipoteichoic acid (n=24), linked, unsubstituted + 24 CMP + 24 H+  (c0bf)
   Genes: fig|6666666.1032887.peg.3563

668. isoheptadecanoyl-lipoteichoic acid synthesis (n=24), linked, glucose substituted, EC 2.4.1.52
   Isoheptadecanoyllipoteichoic acid (n=24), linked, unsubstituted + 24 UDP-glucose => Isoheptadecanoyllipoteichoic acid (n=24), linked, glucose substituted + 24 UDP  (c0bf)
   Genes: unknown gene

669. isoheptadecanoyl-lipoteichoic acid synthesis (n=24), linked, N-acetylglucosamine substituted, EC 2.7.8.-
   Isoheptadecanoyllipoteichoic acid (n=24), linked, unsubstituted + 24 UDP-N-acetylglucosamine => Isoheptadecanoyllipoteichoic acid (n=24), linked, N-acetyl-D-glucosamine + 24 UDP  (c0bf)
   Genes: unknown gene

670. isoheptadecanoyl-lipoteichoic acid synthesis (n=24), unlinked, D-alanine substituted
   24 D-Alanine + Isoheptadecanoyllipoteichoic acid (n=24), linked, unsubstituted + 24 ATP => Isoheptadecanoyllipoteichoic acid (n=24), linked, D-alanine substituted + 24 AMP + 24 PPi + 48 H+  (c0bf)
   Genes: unknown gene

671. 2-octaprenylphenol hydroxylase
   O2 + 2 2-Octaprenylphenol => 2 2-Octaprenyl-6-hydroxyphenol  (c0bf)
   Genes: unknown gene

672. Adenosine 3 5 bisphosphate 3 phosphohydrolase, EC 3.1.3.7
   Adenosine 3-5-bisphosphate + H2O => AMP + Phosphate  (c0bf)
   Genes: unknown gene

673. cpd00211[b] exchange
   Butyrate =>  (extracellular space)

674. cellulosebreakdown1
   Cellulose + H2O => Cellodextrin  (extracellular space)
   Genes: celZ

675. Malonyl-CoA:anthranilate N-malonyltransferase, EC 2.3.1.113
   Anthranilate + Malonyl-CoA <=> N-Malonylanthranilate + CoA  (c0br)
   Genes: fig|6666666.1104739.peg.686

676. S Adenosyl L methionine tRNA uridine 3 3 amino 3 carboxypropyltransferase, EC 2.5.1.25
   S-Adenosyl-L-methionine + tRNA uridine <=> tRNA 3-(3-amino-3-carboxypropyl)-uridine + 2 H+ + 5-Methylthioadenosine  (c0br)
   Genes: fig|6666666.1104739.peg.484

677. Methyltransferase, EC 2.1.1.-
   S-Adenosyl-homocysteine + 5-Methyltetrahydropteroyltri-L-glutamate + H+ <=> Tetrahydropteroyltri-L-glutamate + S-Adenosyl-L-methionine  (c0br)
   Genes: fig|6666666.1104739.peg.233

678. S adenosyl L methionine E prop 1 ene 1 2 3 tricarboxylate 2 O methyltransferase, EC 2.1.1.144
   trans-Aconitate + S-Adenosyl-L-methionine <=> (E)-3-(Methoxycarbonyl)pent-2-enedioate + S-Adenosyl-homocysteine  (c0br)
   Genes: fig|6666666.1104739.peg.97

679. S-adenosylmethione:2-demthylmenaquinone methyltransferase (menaquinone 7)
   H+ + S-Adenosyl-homocysteine + Menaquinone 7 => 2dmmq7 + S-Adenosyl-L-methionine  (c0br)
   Genes: unknown gene

680. S-adenosylmethione:2-demethylmenaquinone methyltransferase
   2-Demethylmenaquinone 8 + S-Adenosyl-L-methionine => S-Adenosyl-homocysteine + H+ + Menaquinone 8  (c0br)
   Genes: unknown gene

681. fumarate reductase, EC 1.3.99.1
   Menaquinol 8 + Fumarate <=> Menaquinone 8 + Succinate  (c0br)
   Genes: fig|6666666.1104739.peg.5 or ((fig|6666666.1104739.peg.5) and (fig|6666666.1104739.peg.4))

682. fumarate reductase, EC 1.3.99.1
   2-Demethylmenaquinol 8 + Fumarate <=> 2-Demethylmenaquinone 8 + Succinate  (c0br)
   Genes: fig|6666666.1104739.peg.5 or ((fig|6666666.1104739.peg.4) and (fig|6666666.1104739.peg.5))

683. protoporphyrinogen oxidase (anaerobic), EC 1.3.3.4
   Protoporphyrin + 3 Succinate <=> 3 Fumarate + ProtoporphyrinogenIX  (c0br)
   Genes: unknown gene

684. L-Lactate dehydrogenase (menaquinone), EC 1.1.2.3
   L-Lactate + Menaquinone 8 => Pyruvate + Menaquinol 8  (c0br)
   Genes: fig|6666666.1104739.peg.590

685. 1 4 dihydroxy 2 naphthoate octaprenyltransferase
   CO2 + PPi + 2dmmq7 + NADH + H+ => 1-4-Dihydroxy-2-naphthoate + all-trans-Heptaprenyl diphosphate + NAD  (c0br)
   Genes: unknown gene

686. O-Succinylbenzoyl-CoA 1,4-dihydroxy-2-naphthoate-lyase, EC 4.1.3.36
   CoA + 1-4-Dihydroxy-2-naphthoate => Succinylbenzoyl-CoA  (c0br)
   Genes: unknown gene

687. rxn12008, EC 2.5.1.-
   Isopentenyldiphosphate + all-trans-Heptaprenyl diphosphate => H+ + Farnesylfarnesylgeraniol + PPi  (c0br)
   Genes: unknown gene

688. biotin-carboxyl-carrier-protein:carbon-dioxide ligase (ADP-forming), EC 6.3.4.14
   H2CO3 + Holo-[carboxylase] + ATP <=> Carboxybiotin-carboxyl-carrier protein + ADP + Phosphate + H+  (c0br)
   Genes: unknown genes and (fig|6666666.1104739.peg.1711 or fig|6666666.1104739.peg.1860) and (fig|6666666.1104739.peg.1860 or fig|6666666.1104739.peg.1711)

689. Acetyl-CoA:carbon-dioxide ligase (ADP-forming), EC 6.4.1.2
   Acetyl-CoA + Carboxybiotin-carboxyl-carrier protein => Malonyl-CoA + Holo-[carboxylase]  (c0br)
   Genes: (fig|6666666.1104739.peg.1712) and (fig|6666666.1104739.peg.1712)

690. 13-methyl-3-oxo-tetra-decanoyl-ACP:NADP+ oxidoreductase, EC 1.1.1.0
   13-methyl-3-oxo-tetra-decanoyl-ACP + NADPH + H+ <=> 13-methyl-3-hydroxy-tetra-decanoyl-ACP + NADP  (c0br)
   Genes: fig|6666666.1104739.peg.1248

691. 13-methyl-3-hydroxy-tetra-decanoyl-ACP hydro-lyase, EC 4.2.1.0
   13-methyl-3-hydroxy-tetra-decanoyl-ACP => H2O + 13-methyl-trans-tetra-dec-2-enoyl-ACP  (c0br)
   Genes: unknown gene

692. 13-methyl-trans-tetra-dec-2-enoyl-ACP:NAD+ oxidoreductase (A-specific), EC 1.3.1.0
   13-methyl-trans-tetra-dec-2-enoyl-ACP + H+ + NADH => 13-methyl-tetra-decanoyl-ACP + NAD  (c0br)
   Genes: unknown gene

693. 13-methyl-tetra-decanoyl-ACP:malonyl-[acyl-carrier-protein] C-acyltransferase (decarboxylating), EC 2.3.1.0
   13-methyl-tetra-decanoyl-ACP + Malonyl-acyl-carrierprotein- => CO2 + ACP + 15-methyl-3-oxo-hexa-decanoyl-ACP  (c0br)
   Genes: unknown gene

694. Acyl carrier protein acetyltransferase
   ACP + Myristoyl-CoA => Myristoyl-ACP + CoA  (c0br)
   Genes: unknown gene

695. fatty-acyl-ACP synthase (n-C14:0ACP), mitochondrial
   ACP + CO2 + Myristoyl-ACP + H2O + 2 NADP => Malonyl-acyl-carrierprotein- + Dodecanoyl-ACP + 2 NADPH + 2 H+  (c0br)
   Genes: unknown gene

696. 6-methyl-octanoyl-ACP:malonyl-[acyl-carrier-protein] C-acyltransferase (decarboxylating), EC 2.3.1.0
   Malonyl-acyl-carrierprotein- + 6-methyl-octanoyl-ACP => 8-methyl-3-oxo-decanoyl-ACP + ACP + CO2  (c0br)
   Genes: unknown gene

697. 3-methylbutanoyl-CoA:[acyl-carrier-protein] transferase, EC 2.3.1.0
   Isovaleryl-CoA + ACP => H+ + CoA + isovaleryl-ACP  (c0br)
   Genes: unknown gene

698. 3-methylbutanoyl-ACP:malonyl-[acyl-carrier-protein] C-acyltransferase (decarboxylating), EC 2.3.1.0
   isovaleryl-ACP + Malonyl-acyl-carrierprotein- => ACP + CO2 + 5-methyl-3-oxo-hexanoyl-ACP  (c0br)
   Genes: unknown gene

699. Fatty acid biosynthesis n C18 0
   8 H2O + 16 NADP + 7 CO2 + 7 ACP + Octadecanoyl-ACP => 15 H+ + 16 NADPH + Acetoacetyl-ACP + 7 Malonyl-acyl-carrierprotein-  (c0br)
   Genes: unknown gene

700. 11-methyl-dodecanoyl-ACP:malonyl-[acyl-carrier-protein] C-acyltransferase (decarboxylating), EC 2.3.1.0
   11-methyl-dodecanoyl-ACP + Malonyl-acyl-carrierprotein- => CO2 + ACP + 13-methyl-3-oxo-tetra-decanoyl-ACP  (c0br)
   Genes: unknown gene

701. 2-methylbutanoyl-CoA:[acyl-carrier-protein] transferase, EC 2.3.1.0
   2-Methylbutyryl-CoA + ACP => 2-methylbutyryl-ACP + CoA + H+  (c0br)
   Genes: unknown gene

702. 4-methyl-3-oxo-hexanoyl-ACP:malonyl-[acyl-carrier-protein] C-acyltransferase (decarboxylating), EC 2.3.1.0
   2-methylbutyryl-ACP + Malonyl-acyl-carrierprotein- => CO2 + ACP + 4-methyl-3-oxo-hexanoyl-ACP  (c0br)
   Genes: unknown gene

703. 4-methyl-3-oxo-hexanoyl-ACP:NADP+ oxidoreductase, EC 1.1.1.0
   4-methyl-3-oxo-hexanoyl-ACP + NADPH + H+ <=> 4-methyl-3-hydroxy-hexanoyl-ACP + NADP  (c0br)
   Genes: fig|6666666.1104739.peg.1248

704. 4-methyl-3-hydroxy-hexanoyl-ACP hydro-lyase, EC 4.2.1.0
   4-methyl-3-hydroxy-hexanoyl-ACP => 4-methyl-trans-hex-2-enoyl-ACP + H2O  (c0br)
   Genes: unknown gene

705. 4-methyl-trans-hex-2-enoyl-ACP:NADP+ oxidoreductase (A-specific), EC 1.3.1.0
   4-methyl-trans-hex-2-enoyl-ACP + NADPH + H+ => NADP + 4-methyl-hexanoyl-ACP  (c0br)
   Genes: unknown gene

706. 4-methyl-hexanoyl-ACP:malonyl-[acyl-carrier-protein] C-acyltransferase (decarboxylating), EC 2.3.1.0
   4-methyl-hexanoyl-ACP + Malonyl-acyl-carrierprotein- => ACP + CO2 + 6-methyl-3-oxo-octanoyl-ACP  (c0br)
   Genes: unknown gene

707. 6-methyl-3-oxo-octanoyl-ACP:NADP+ oxidoreductase, EC 1.1.1.0
   6-methyl-3-oxo-octanoyl-ACP + NADPH + H+ <=> 6-methyl-3-hydroxy-octanoyl-ACP + NADP  (c0br)
   Genes: fig|6666666.1104739.peg.1248

708. 6-methyl-3-hydroxy-octanoyl-ACP hydro-lyase, EC 4.2.1.0
   6-methyl-3-hydroxy-octanoyl-ACP => 6-methyl-trans-oct-2-enoyl-ACP + H2O  (c0br)
   Genes: unknown gene

709. 6-methyl-trans-oct-2-enoyl-ACP:NAD+ oxidoreductase (A-specific), EC 1.3.1.0
   6-methyl-trans-oct-2-enoyl-ACP + H+ + NADH => NAD + 6-methyl-octanoyl-ACP  (c0br)
   Genes: unknown gene

710. 12-methyl-tetra-decanoyl-ACP:malonyl-[acyl-carrier-protein] C-acyltransferase (decarboxylating), EC 2.3.1.0
   12-methyl-tetra-decanoyl-ACP + Malonyl-acyl-carrierprotein- => 14-methyl-3-oxo-hexa-decanoyl-ACP + CO2 + ACP  (c0br)
   Genes: unknown gene

711. 14-methyl-3-oxo-hexa-decanoyl-ACP:NADP+ oxidoreductase, EC 1.1.1.0
   14-methyl-3-oxo-hexa-decanoyl-ACP + NADPH + H+ <=> 14-methyl-3-hydroxy-hexa-decanoyl-ACP + NADP  (c0br)
   Genes: fig|6666666.1104739.peg.1248

712. 14-methyl-3-hydroxy-hexa-decanoyl-ACP hydro-lyase, EC 4.2.1.0
   14-methyl-3-hydroxy-hexa-decanoyl-ACP => 14-methyl-trans-hexa-dec-2-enoyl-ACP + H2O  (c0br)
   Genes: unknown gene

713. 14-methyl-trans-hexa-dec-2-enoyl-ACP:NADP+ oxidoreductase (A-specific), EC 1.3.1.0
   14-methyl-trans-hexa-dec-2-enoyl-ACP + NADPH + H+ => 14-methyl-hexa-decanoyl-ACP + NADP  (c0br)
   Genes: unknown gene

714. 14-methyl-hexa-decanoyl-ACP:[acyl-carrier-protein] transferase, EC 2.3.1.0
   2 H+ + 14-methyl-hexa-decanoyl-ACP + CoA => ACP + fa12coa  (c0br)
   Genes: unknown gene

715. 5-methyl-hexanoyl-ACP:malonyl-[acyl-carrier-protein] C-acyltransferase (decarboxylating), EC 2.3.1.0
   Malonyl-acyl-carrierprotein- + 5-methyl-hexanoyl-ACP => ACP + 7-methyl-3-oxo-octanoyl-ACP + CO2  (c0br)
   Genes: unknown gene

716. 7-methyl-3-oxo-octanoyl-ACP:NADP+ oxidoreductase, EC 1.1.1.0
   7-methyl-3-oxo-octanoyl-ACP + NADPH + H+ <=> 7-methyl-3-hydroxy-octanoyl-ACP + NADP  (c0br)
   Genes: fig|6666666.1104739.peg.1248

717. 7-methyl-3-hydroxy-octanoyl-ACP hydro-lyase, EC 4.2.1.0
   7-methyl-3-hydroxy-octanoyl-ACP => 7-methyl-trans-oct-2-enoyl-ACP + H2O  (c0br)
   Genes: unknown gene

718. 7-methyl-trans-oct-2-enoyl-ACP:NADP+ oxidoreductase (A-specific), EC 1.3.1.0
   7-methyl-trans-oct-2-enoyl-ACP + H+ + NADPH => 7-methyl-octanoyl-ACP + NADP  (c0br)
   Genes: unknown gene

719. 7-methyl-octanoyl-ACP:malonyl-[acyl-carrier-protein] C-acyltransferase (decarboxylating), EC 2.3.1.0
   7-methyl-octanoyl-ACP + Malonyl-acyl-carrierprotein- => 9-methyl-3-oxo-decanoyl-ACP + CO2 + ACP  (c0br)
   Genes: unknown gene

720. 9-methyl-3-oxo-decanoyl-ACP:NADP+ oxidoreductase, EC 1.1.1.0
   9-methyl-3-oxo-decanoyl-ACP + NADPH + H+ <=> 9-methyl-3-hydroxy-decanoyl-ACP + NADP  (c0br)
   Genes: fig|6666666.1104739.peg.1248

721. 9-methyl-3-hydroxy-decanoyl-ACP hydro-lyase, EC 4.2.1.0
   9-methyl-3-hydroxy-decanoyl-ACP => 9-methyl-trans-dec-2-enoyl-ACP + H2O  (c0br)
   Genes: unknown gene

722. 9-methyl-trans-dec-2-enoyl-ACP:NAD+ oxidoreductase (A-specific), EC 1.3.1.0
   9-methyl-trans-dec-2-enoyl-ACP + H+ + NADH => 9-methyl-decanoyl-ACP + NAD  (c0br)
   Genes: unknown gene

723. 9-methyl-decanoyl-ACP:malonyl-[acyl-carrier-protein] C-acyltransferase (decarboxylating), EC 2.3.1.0
   9-methyl-decanoyl-ACP + Malonyl-acyl-carrierprotein- => ACP + CO2 + 11-methyl-3-oxo-dodecanoyl-ACP  (c0br)
   Genes: unknown gene

724. 11-methyl-3-oxo-dodecanoyl-ACP:NADP+ oxidoreductase, EC 1.1.1.0
   11-methyl-3-oxo-dodecanoyl-ACP + NADPH + H+ <=> 11-methyl-3-hydroxy-dodecanoyl-ACP + NADP  (c0br)
   Genes: fig|6666666.1104739.peg.1248

725. 11-methyl-3-hydroxy-dodecanoyl-ACP hydro-lyase, EC 4.2.1.0
   11-methyl-3-hydroxy-dodecanoyl-ACP => H2O + 11-methyl-trans-dodec-2-enoyl-ACP  (c0br)
   Genes: unknown gene

726. 11-methyl-trans-dodec-2-enoyl-ACP:NAD+ oxidoreductase (A-specific), EC 1.3.1.0
   11-methyl-trans-dodec-2-enoyl-ACP + NADH + H+ => NAD + 11-methyl-dodecanoyl-ACP  (c0br)
   Genes: unknown gene

727. 8-methyl-decanoyl-ACP:malonyl-[acyl-carrier-protein] C-acyltransferase (decarboxylating), EC 2.3.1.0
   8-methyl-decanoyl-ACP + Malonyl-acyl-carrierprotein- => CO2 + ACP + 10-methyl-3-oxo-dodecanoyl-ACP  (c0br)
   Genes: unknown gene

728. 10-methyl-3-oxo-dodecanoyl-ACP:NADP+ oxidoreductase, EC 1.1.1.0
   10-methyl-3-oxo-dodecanoyl-ACP + NADPH + H+ <=> 10-methyl-3-hydroxy-dodecanoyl-ACP + NADP  (c0br)
   Genes: fig|6666666.1104739.peg.1248

729. 10-methyl-3-hydroxy-dodecanoyl-ACP hydro-lyase, EC 4.2.1.0
   10-methyl-3-hydroxy-dodecanoyl-ACP => 10-methyl-trans-dodec-2-enoyl-ACP + H2O  (c0br)
   Genes: unknown gene

730. 10-methyl-trans-dodec-2-enoyl-ACP:NADP+ oxidoreductase (A-specific), EC 1.3.1.0
   NADPH + 10-methyl-trans-dodec-2-enoyl-ACP + H+ => 10-methyl-dodecanoyl-ACP + NADP  (c0br)
   Genes: unknown gene

731. 10-methyl-dodecanoyl-ACP:malonyl-[acyl-carrier-protein] C-acyltransferase (decarboxylating), EC 2.3.1.0
   10-methyl-dodecanoyl-ACP + Malonyl-acyl-carrierprotein- => CO2 + 12-methyl-3-oxo-tetra-decanoyl-ACP + ACP  (c0br)
   Genes: unknown gene

732. 12-methyl-3-oxo-tetra-decanoyl-ACP:NADP+ oxidoreductase, EC 1.1.1.0
   12-methyl-3-oxo-tetra-decanoyl-ACP + NADPH + H+ <=> 12-methyl-3-hydroxy-tetra-decanoyl-ACP + NADP  (c0br)
   Genes: fig|6666666.1104739.peg.1248

733. 12-methyl-3-hydroxy-tetra-decanoyl-ACP hydro-lyase, EC 4.2.1.0
   12-methyl-3-hydroxy-tetra-decanoyl-ACP => 12-methyl-trans-tetra-dec-2-enoyl-ACP + H2O  (c0br)
   Genes: unknown gene

734. 12-methyl-trans-tetra-dec-2-enoyl-ACP:NAD+ oxidoreductase (A-specific), EC 1.3.1.0
   H+ + 12-methyl-trans-tetra-dec-2-enoyl-ACP + NADH => 12-methyl-tetra-decanoyl-ACP + NAD  (c0br)
   Genes: unknown gene

735. 5-methyl-3-oxo-hexanoyl-ACP:NADP+ oxidoreductase, EC 1.1.1.0
   5-methyl-3-oxo-hexanoyl-ACP + NADPH + H+ <=> 5-methyl-3-hydroxy-hexanoyl-ACP + NADP  (c0br)
   Genes: fig|6666666.1104739.peg.1248

736. 5-methyl-3-hydroxy-hexanoyl-ACP hydro-lyase, EC 4.2.1.0
   5-methyl-3-hydroxy-hexanoyl-ACP => H2O + 5-methyl-trans-hex-2-enoyl-ACP  (c0br)
   Genes: unknown gene

737. 5-methyl-trans-hex-2-enoyl-ACP:NADP+ oxidoreductase (A-specific), EC 1.3.1.0
   5-methyl-trans-hex-2-enoyl-ACP + H+ + NADPH => 5-methyl-hexanoyl-ACP + NADP  (c0br)
   Genes: unknown gene

738. 8-methyl-3-oxo-decanoyl-ACP:NADP+ oxidoreductase, EC 1.1.1.0
   8-methyl-3-oxo-decanoyl-ACP + NADPH + H+ <=> 8-methyl-3-hydroxy-decanoyl-ACP + NADP  (c0br)
   Genes: fig|6666666.1104739.peg.1248

739. 8-methyl-3-hydroxy-decanoyl-ACP hydro-lyase, EC 4.2.1.0
   8-methyl-3-hydroxy-decanoyl-ACP => 8-methyl-trans-dec-2-enoyl-ACP + H2O  (c0br)
   Genes: unknown gene

740. 8-methyl-trans-dec-2-enoyl-ACP:NAD+ oxidoreductase (A-specific), EC 1.3.1.0
   H+ + NADH + 8-methyl-trans-dec-2-enoyl-ACP => 8-methyl-decanoyl-ACP + NAD  (c0br)
   Genes: unknown gene

741. 15-methyl-3-oxo-hexa-decanoyl-ACP:NADP+ oxidoreductase, EC 1.1.1.0
   15-methyl-3-oxo-hexa-decanoyl-ACP + NADPH + H+ <=> 15-methyl-3-hydroxy-hexa-decanoyl-ACP + NADP  (c0br)
   Genes: fig|6666666.1104739.peg.1248

742. 15-methyl-3-hydroxy-hexa-decanoyl-ACP hydro-lyase, EC 4.2.1.0
   15-methyl-3-hydroxy-hexa-decanoyl-ACP => 15-methyl-trans-hexa-dec-2-enoyl-ACP + H2O  (c0br)
   Genes: unknown gene

743. 15-methyl-trans-hexa-dec-2-enoyl-ACP:NADP+ oxidoreductase (A-specific), EC 1.3.1.0
   H+ + 15-methyl-trans-hexa-dec-2-enoyl-ACP + NADPH => 15-methyl-hexa-decanoyl-ACP + NADP  (c0br)
   Genes: unknown gene

744. 15-methyl-hexa-decanoyl-ACP:[acyl-carrier-protein] transferase, EC 2.3.1.0
   15-methyl-hexa-decanoyl-ACP + CoA + 2 H+ => fa11coa + ACP  (c0br)
   Genes: unknown gene

745. L-Serine hydro-lyase (adding homocysteine), EC 4.2.1.22
   L-Serine + Homocysteine <=> Cystathionine + H2O  (c0bf)
   Genes: fig|6666666.1032887.peg.730 or fig|6666666.1032887.peg.730

746. Cystathionine L-homocysteine-lyase (deaminating), EC 4.4.1.8
   H2O + Cystathionine => NH3 + Pyruvate + Homocysteine  (c0bf)
   Genes: fig|6666666.1032887.peg.336

747. biotin-carboxyl-carrier-protein:carbon-dioxide ligase (ADP-forming), EC 6.3.4.14
   H2CO3 + Holo-[carboxylase] + ATP <=> Carboxybiotin-carboxyl-carrier protein + ADP + Phosphate + H+  (c0bf)
   Genes: unknown gene and (fig|6666666.1032887.peg.2841 or fig|6666666.1032887.peg.4029) and unknown genes

748. Acetyl-CoA:carbon-dioxide ligase (ADP-forming), EC 6.4.1.2
   Acetyl-CoA + Carboxybiotin-carboxyl-carrier protein => Malonyl-CoA + Holo-[carboxylase]  (c0bf)
   Genes: (fig|6666666.1032887.peg.3211 or fig|6666666.1032887.peg.2334) and (fig|6666666.1032887.peg.3212 or fig|6666666.1032887.peg.2334)

749. glycogen synthase (ADPGlc), EC 2.4.1.21
   glycogen(n-1) + ADPglucose <=> Glycogen + ADP  (c0bf)
   Genes: fig|6666666.1032887.peg.1284

750. 1 4 alpha glucan branching enzyme
   Phosphate + Glycogen <=> Glucose-1-phosphate + glycogen(n-1)  (c0bf)
   Genes: fig|6666666.1032887.peg.3114 or fig|6666666.1032887.peg.3501